Fatty acid metabolism - Acidilobus saccharovorans
KEGG pathway asc01212
Organism: Acidilobus saccharovorans (Prokaryotes > Archaea > Thermoproteota > Acidilobus)
The steps and any description are KEGG's general ones. This genome's genes are matched to them by orthology.
Only part of this genome's gene assignments is listed here.
Class: Pathway map

## Reactions
  Acetoacetyl-[acp] => (3R)-3-Hydroxybutanoyl-[acyl-carrier protein]. (3R)-3-Hydroxybutanoyl-[acyl-carrier protein] + NADP+ <=> Acetoacetyl-[acp] + NADPH + H+ (R04533, EC 1.1.1.100). Catalysed by 3-oxoacyl-[acyl-carrier protein] reductase: ASAC_0563, ASAC_0840, ASAC_1187, ASAC_1478.
  3-Oxohexanoyl-[acp] => (3R)-3-Hydroxyhexanoyl-[acyl-carrier protein]. (3R)-3-Hydroxyhexanoyl-[acyl-carrier protein] + NADP+ <=> 3-Oxohexanoyl-[acp] + NADPH + H+ (R04953, EC 1.1.1.100). Catalysed by 3-oxoacyl-[acyl-carrier protein] reductase: ASAC_0563, ASAC_0840, ASAC_1187, ASAC_1478.
  3-Oxooctanoyl-[acp] => (3R)-3-Hydroxyoctanoyl-[acyl-carrier protein]. (3R)-3-Hydroxyoctanoyl-[acyl-carrier protein] + NADP+ <=> 3-Oxooctanoyl-[acp] + NADPH + H+ (R04536, EC 1.1.1.100). Catalysed by 3-oxoacyl-[acyl-carrier protein] reductase: ASAC_0563, ASAC_0840, ASAC_1187, ASAC_1478.
  3-Oxodecanoyl-[acp] => (3R)-3-Hydroxydecanoyl-[acyl-carrier protein]. (3R)-3-Hydroxydecanoyl-[acyl-carrier protein] + NADP+ <=> 3-Oxodecanoyl-[acp] + NADPH (R04534, EC 1.1.1.100). Catalysed by 3-oxoacyl-[acyl-carrier protein] reductase: ASAC_0563, ASAC_0840, ASAC_1187, ASAC_1478.
  3-Oxododecanoyl-[acp] => (3R)-3-Hydroxydodecanoyl-[acyl-carrier protein]. (3R)-3-Hydroxydodecanoyl-[acyl-carrier protein] + NADP+ <=> 3-Oxododecanoyl-[acp] + NADPH + H+ (R04964, EC 1.1.1.100). Catalysed by 3-oxoacyl-[acyl-carrier protein] reductase: ASAC_0563, ASAC_0840, ASAC_1187, ASAC_1478.
  3-Oxotetradecanoyl-[acp] => (3R)-3-Hydroxytetradecanoyl-[acyl-carrier protein]. (3R)-3-Hydroxytetradecanoyl-[acyl-carrier protein] + NADP+ <=> 3-Oxotetradecanoyl-[acp] + NADPH + H+ (R04566, EC 1.1.1.100). Catalysed by 3-oxoacyl-[acyl-carrier protein] reductase: ASAC_0563, ASAC_0840, ASAC_1187, ASAC_1478.
  3-Oxohexadecanoyl-[acp] => (3R)-3-Hydroxypalmitoyl-[acyl-carrier protein]. (3R)-3-Hydroxypalmitoyl-[acyl-carrier protein] + NADP+ <=> 3-Oxohexadecanoyl-[acp] + NADPH + H+ (R04543, EC 1.1.1.100). Catalysed by 3-oxoacyl-[acyl-carrier protein] reductase: ASAC_0563, ASAC_0840, ASAC_1187, ASAC_1478.
  Palmitoyl-CoA => trans-Hexadec-2-enoyl-CoA. Palmitoyl-CoA + FAD <=> trans-Hexadec-2-enoyl-CoA + FADH2 (R01279, EC 1.3.8.7). Catalysed by acyl-CoA dehydrogenase: ASAC_1042.
  Tetradecanoyl-CoA => trans-Tetradec-2-enoyl-CoA. Tetradecanoyl-CoA + FAD <=> trans-Tetradec-2-enoyl-CoA + FADH2 (R03990, EC 1.3.8.7). Catalysed by acyl-CoA dehydrogenase: ASAC_1042.
  Lauroyl-CoA => 2-trans-Dodecenoyl-CoA. Lauroyl-CoA + FAD <=> 2-trans-Dodecenoyl-CoA + FADH2 (R03857, EC 1.3.8.7). Catalysed by acyl-CoA dehydrogenase: ASAC_1042.
  Decanoyl-CoA => trans-Dec-2-enoyl-CoA. Decanoyl-CoA + FAD <=> trans-Dec-2-enoyl-CoA + FADH2 (R04754, EC 1.3.8.7). Catalysed by acyl-CoA dehydrogenase: ASAC_1042.
  Octanoyl-CoA => trans-Oct-2-enoyl-CoA. Octanoyl-CoA + FAD <=> trans-Oct-2-enoyl-CoA + FADH2 (R03777, EC 1.3.8.7). Catalysed by acyl-CoA dehydrogenase: ASAC_1042.
  Hexanoyl-CoA => trans-Hex-2-enoyl-CoA. Hexanoyl-CoA + FAD <=> trans-Hex-2-enoyl-CoA + FADH2 (R04751, EC 1.3.8.7). Catalysed by acyl-CoA dehydrogenase: ASAC_1042.
  3-Oxohexanoyl-CoA <=> Butanoyl-CoA + Acetyl-CoA. Acetyl-CoA + Butanoyl-CoA <=> CoA + 3-Oxohexanoyl-CoA (R01177, EC 2.3.1.9). Catalysed by acetyl-CoA C-acetyltransferase: ASAC_0026, ASAC_0321, ASAC_1036, ASAC_1261, ASAC_1262.
  Butanoyl-CoA <=> Crotonoyl-CoA. Butanoyl-CoA + FAD <=> FADH2 + Crotonoyl-CoA (R01175, EC 1.3.8.7). Catalysed by acyl-CoA dehydrogenase: ASAC_1042.
  Acetoacetyl-CoA <=> Acetyl-CoA. 2 Acetyl-CoA <=> CoA + Acetoacetyl-CoA (R00238, EC 2.3.1.9). Catalysed by acetyl-CoA C-acetyltransferase: ASAC_0026, ASAC_0321, ASAC_1036, ASAC_1261, ASAC_1262.
  Hexadecanoic acid => Palmitoyl-CoA. ATP + Hexadecanoic acid + CoA <=> AMP + Palmitoyl-CoA + Diphosphate (R01280, EC 6.2.1.3). Catalysed by long-chain-fatty-acid---CoA ligase: ASAC_0926.
  3-Oxostearoyl-[acp] => (3R)-3-Hydroxyoctadecanoyl-[acyl-carrier protein]. 3-Oxostearoyl-[acp] + NADPH + H+ <=> (3R)-3-Hydroxyoctadecanoyl-[acyl-carrier protein] + NADP+ (R07763, EC 1.1.1.100). Catalysed by 3-oxoacyl-[acyl-carrier protein] reductase: ASAC_0563, ASAC_0840, ASAC_1187, ASAC_1478.

## Modules complete in this genome
  beta-Oxidation, acyl-CoA synthesis (M00086)
